One subsystem of BTH_with_gprs.xml~ (wbryant/incognito), a genome-scale metabolic model of Bacteroides thetaiotaomicron VPI-5482: 9 reactions and 17 genes.
The model file names no subsystems; reactions are grouped by the subsystem or pathway that their identifiers have in BiGG, VMH, KEGG or MetaCyc, so a group may be only a fragment of its pathway.

reaction | equation | compartment | EC | gene rule | PMID
Chondroitin sulfate lyase ABC, CS_A | 2 H2O + chondroitin sulfate A (GalNAc4S-GlcA) proteoglycan => 2 Dimer GalNAc4S-GlcA + Not degradable product CSABCPASE_A/B, Gal4S-Gal-Xyl-L-Ser-protein | extracellular | - | BT_3331 and BT_3332 and BT_3348 | -
chondro-4-sulfatase | H2O + Dimer GalNAc4S-GlcA => H+ + Sulfate + Dimer GalNAc-GlcA | extracellular | - | (BT_0238 and BT_3095) or (BT_0238 and BT_3051) or (BT_0238 and BT_3177) | -
beta-glucuronidase/ chondroitinase | H2O + Dimer GalNAc-GlcA => N-Acetyl-D-galactosamine + D-Glucuronate | extracellular | - | BT_3292 or BT_4151 or BT_3324 or BT_3350 | -
Chondroitin sulfate lyase ABC, CS_B | 2 H2O + chondroitin sulfate B / dermatan sulfate (IdoA2S-GalNAc4S) proteoglycan => Dimer GalNAc4S-GlcA + Dimer GalNAc4S-IdoA2S + Not degradable product CSABCPASE_A/B, Gal4S-Gal-Xyl-L-Ser-protein | extracellular | - | BT_3331 and BT_3332 and BT_3348 | -
chondro-4-sulfatase | H2O + Dimer GalNAc4S-IdoA2S => H+ + Sulfate + Dimer GalNAc-IdoA2S | extracellular | - | (BT_0238 and BT_3095) or (BT_0238 and BT_3051) or (BT_0238 and BT_3177) | -
Iduronate 2-sulfatase | H2O + Dimer GalNAc-IdoA2S => H+ + Sulfate + Dimer GalNAc-IdoA | extracellular | - | (BT_0238 and BT_0756) or (BT_0238 and BT_2914) | -
L-iduronidase | H2O + Dimer GalNAc-IdoA => N-Acetyl-D-galactosamine + L-Iduronate | extracellular | - | - | -
Chondroitin sulfate lyase ABC, CS_C | 2 H2O + chondroitin sulfate C (GalNAc6S-GlcA) proteoglycan => 2 Dimer GalNAc6S-GlcA + Not degradable product CSABCPASE_C, Gal6S-Gal-Xyl-L-Ser-protein | extracellular | - | BT_3331 and BT_3332 and BT_3348 | -
chondro-6-sulfatase | H2O + Dimer GalNAc6S-GlcA => H+ + Sulfate + Dimer GalNAc-GlcA | extracellular | - | (BT_0238 and BT_1622) or (BT_3057 and BT_0238) or (BT_4656 and BT_0238) or (BT_3486 and BT_0238) | -

Subsystem: Chondroitin sulfate degradation